One subsystem of Lactobacillus jensenii 208-1 (Tjmoutinho/Lactobacillus), a genome-scale metabolic model of Lactobacillus jensenii: 8 reactions and 12 genes.
The model file names no subsystems; reactions are grouped by the subsystem or pathway that their identifiers have in BiGG, VMH, KEGG or MetaCyc, so a group may be only a fragment of its pathway.

1. sn-Glycero-3-phosphocholine glycerophosphohydrolase, EC 3.1.4.2, 3.1.4.46
   H2O + Glycerophosphocholine => H+ + Glycerol-3-phosphate + Choline  (cytosol)
   Genes: 596326_._3_._peg_._2507 or 596326_._3_._peg_._440

2. sn-Glycerol-3-phosphate:NADP+ 2-oxidoreductase, EC 1.1.1.94
   NADP + Glycerol-3-phosphate <=> NADPH + H+ + Glycerone-phosphate  (cytosol)
   Genes: (596326_._3_._peg_._1787 or 596326_._3_._peg_._84) or (596326_._3_._peg_._1787 or 596326_._3_._peg_._84)

3. sn-Glycerol-3-phosphate:NAD+ 2-oxidoreductase, EC 1.1.1.8, 1.1.1.94
   NAD + Glycerol-3-phosphate <=> NADH + H+ + Glycerone-phosphate  (cytosol)
   Genes: (596326_._3_._peg_._1787 or 596326_._3_._peg_._84) or (596326_._3_._peg_._1787 or 596326_._3_._peg_._84)

4. sn-Glycero-3-phosphoethanolamine glycerophosphohydrolase, EC 3.1.4.2, 3.1.4.46
   H2O + Glycerophosphoethanolamine <=> H+ + Glycerol-3-phosphate + Aminoethanol  (cytosol)
   Genes: 596326_._3_._peg_._2507 or 596326_._3_._peg_._440

5. CTP:sn-glycerol-3-phosphate cytidylyltransferase, EC 2.7.7.39
   CTP + Glycerol-3-phosphate <=> PPi + CDPglycerol  (cytosol)
   Genes: 596326_._3_._peg_._552 or 596326_._3_._peg_._713

6. ethanolamine ammonia-lyase (acetaldehyde-forming), EC 4.3.1.7
   Aminoethanol <=> NH3 + Acetaldehyde  (cytosol)
   Genes: 596326_._3_._peg_._1404 or 596326_._3_._peg_._1605

7. ATP:choline phosphotransferase, EC 2.7.1.32
   ATP + Choline <=> ADP + H+ + Phosphocholine  (cytosol)
   Genes: 596326_._3_._peg_._1332 or 596326_._3_._peg_._2796

8. CTP:ethanolamine-phosphate cytidylyltransferase, EC 2.7.7.14
   CTP + Phosphoethanolamine <=> PPi + CDPethanolamine  (cytosol)
   Genes: 596326_._3_._peg_._2667 or 596326_._3_._peg_._2705

Subsystem: Glycerophospholipid metabolism